Nitrogen metabolism in an organism or community that the file does not name
Subsystem of SRR9274990.asm1 (Gibbons-Lab/2021_microbiome_course_data), a genome-scale metabolic model of an organism or community that the file does not name. It holds 3 reactions and 3 genes.
The model file names no subsystems; reactions are grouped by the subsystem or pathway that their identifiers have in BiGG, VMH, KEGG or MetaCyc, so a group may be only a fragment of its pathway.

1. Carboxylic acid dissociation
   CO2 + H2O ⇌ Carbonic acid  (cytosol)
   Genes: k141_44_48

2. Glutamate dehydrogenase (NAD), EC 1.4.1.2, 1.4.1.3, 1.4.1.4
   L-Glutamate + H2O + NAD+ ⇌ 2-Oxoglutarate + 2 H+ + NADH + Ammonia  (cytosol)
   Genes: k141_44_26

3. L-glutamate ferredoxin oxidoreductase, EC 1.4.7.1
   2-Oxoglutarate + 2 Reduced ferredoxin + L-Glutamine + 2 H+ → 2 Oxidized ferredoxin + 2 L-Glutamate  (cytosol)
   Genes: k141_30_36